Nucleotide interconversion in Escherichia coli 10 0833
Subsystem of AGORA2 Escherichia coli 10 0833, a genome-scale metabolic model of Escherichia coli 10 0833, version 2.01. It holds 86 reactions and 72 genes.

reaction | equation | compartment | EC | gene rule | PMID
2,3-Cyclic UMP 3-nucleotidohydrolase | 2,3-cyclic UMP(1-) + H2O => 3-UMP(2-) + H+ | cytosol | 3.1.4.16 | BD51_RS25370 | -
2,3-Cyclic CMP 3-nucleotidohydrolase | 2,3-Cyclic CMP + H2O => 3-cmp + H+ | cytosol | 3.1.4.16 | BD51_RS25370 | -
2,3-Cyclic AMP 3-nucleotidohydrolase | 2,3-Cyclic AMP + H2O => 3-AMP(2-) + H+ | cytosol | 3.1.4.16 | BD51_RS25370 | -
2,3-Cyclic GMP 3-nucleotidohydrolase | 2,3-Cyclic GMP + H2O => 3-GMP + H+ | cytosol | 3.1.4.16 | BD51_RS25370 | -
Adenylate Kinase | AMP + ATP <=> 2 ADP | cytosol | 2.7.4.3 | 1005466.3.751_17.peg | -
Adentylate Kinase (GTP) | AMP + GTP <=> ADP + GDP | cytosol | 2.7.4.10, 2.7.4.4 | 1005466.3.751_17.peg | -
Adenylate Cyclase | ATP => 3,5-cyclic AMP(1-) + Diphosphate | cytosol | 4.6.1.1 | (WP_000281680.1 or BD51_RS02245 or BD51_RS06325) or (BD51_RS06325 or BD51_RS02245 or WP_000281680.1) | -
3, 5-Cyclic-Nucleotide Phosphodiesterase | 3,5-cyclic AMP(1-) + H2O => AMP + H+ | cytosol | 3.1.4.17, 3.1.4.53 | BD51_RS06405 | -
ADPribose Diphosphatase | ADPribose + H2O => AMP + 2 H+ + alpha-D-Ribose 5-phosphate | cytosol | 3.6.1.13 | BD51_RS06395 or WP_000917117.1 | -
AMP nucleosidase | AMP + H2O => Adenine + alpha-D-Ribose 5-phosphate | cytosol | 3.2.2.4 | BD51_RS12700 or WP_001060244.1 | -
adenine deaminase | Adenine + H2O + H+ => Hypoxanthine + Ammonium | cytosol | 3.5.4.2 | WP_001065705.1 or BD51_RS02915 | -
hypoxanthine dehydrogenase | H2O + Hypoxanthine + NAD+ => H+ + NADH + Xanthine | cytosol | 1.17.1.4 | BD51_RS23005 or BD51_RS07250 or BD51_RS07245 or BD51_RS07240 | -
Purine-Nucleoside Phosphorylase (Xanthosine) | phosphate + xanthosine <=> alpha-D-Ribose 1-phosphate + Xanthine | cytosol | 2.4.2.-, 2.4.2.1 | BD51_RS24615 or WP_000224877.1 | -
Purine-Nucleoside Phosphorylase (Adenosine) | Adenosine + phosphate <=> Adenine + alpha-D-Ribose 1-phosphate | cytosol | 2.4.2.1 | BD51_RS24615 or WP_000224877.1 | -
Ap4A hydrolase | P(1),P(4)-bis(5-adenosyl) tetraphosphate(4-) + H2O => 2 ADP + 2 H+ | cytosol | 3.6.1.41 | BD51_RS24280 | -
3, 5-Bisphosphate Nucleotidase | H2O + adenosine 3,5-bismonophosphate(4-) => AMP + phosphate | cytosol | 3.1.3.7, 3.1.3.97 | BD51_RS25365 | -
3,5-Cyclic-nucleotide 5-nucleotidohydrolase | 3,5-Cyclic nucleotide + H2O <=> Nucleoside 5-phosphate | cytosol | - | BD51_RS06405 | -
ATPcytidine 5-Phosphotransferase | ATP + Cytidine => ADP + CMP + H+ | cytosol | 2.7.1.213, 2.7.1.48 | BD51_RS12140 or WP_001295424.1 or (BD51_RS07605 or WP_000808390.1) | -
cytidine kinase (GTP) | Cytidine + GTP => CMP + GDP + H+ | cytosol | 2.7.1.213, 2.7.1.48 | BD51_RS12140 or WP_001295424.1 or (BD51_RS07605 or WP_000808390.1) | -
Cytidylate Kinase (CMP) | ATP + CMP <=> ADP + CDP | cytosol | 2.7.4.14, 2.7.4.25 | BD51_RS19615 or WP_000125016.1 | -
adenylate kinase (CTP) | AMP + CTP <=> ADP + CDP | cytosol | - | 1005466.3.751_17.peg | -
Nucleoside-Diphosphate Kinase (ATP:CDP) | ATP + CDP <=> ADP + CTP | cytosol | 2.7.4.6 | BD51_RS09260 or WP_000963837.1 | -
dCTP deaminase | CTP + H2O + H+ => Ammonium + UTP | cytosol | 3.5.4.13 | WP_001234777.1 or BD51_RS12145 | -
CTP Synthase (NH3) | ATP + Ammonium + UTP => ADP + CTP + 2 H+ + phosphate | cytosol | 6.3.4.2 | BD51_RS07720 or (BD51_RS05740 or WP_000207678.1) | -
ribonucleoside-triphosphate reductase (CTP) | CTP + Reduced thioredoxin => dCTP + H2O + Oxidized thioredoxin | cytosol | 1.17.4.2 | BD51_RS25255 | -
adenylate kinase (dCTP) | AMP + dCTP <=> ADP + dCDP | cytosol | - | 1005466.3.751_17.peg | -
Cytidylate Kinase (dCMP) | ATP + dCMP <=> ADP + dCDP | cytosol | 2.7.4.13, 2.7.4.14, 2.7.4.25 | BD51_RS19615 or WP_000125016.1 | -
Nucleoside-Diphosphate Kinase (ATP:dCDP) | ATP + dCDP <=> ADP + dCTP | cytosol | 2.7.4.6 | BD51_RS09260 or WP_000963837.1 | -
dCTP deaminase | dCTP + H2O + H+ => dUTP + Ammonium | cytosol | 3.5.4.13 | WP_001234777.1 or BD51_RS12145 | -
adenylate kinase (dUTP) | AMP + dUTP <=> ADP + dUDP | cytosol | - | 1005466.3.751_17.peg | -
Nucleoside-Diphosphate Kinase (ATP:dUDP) | ATP + dUDP <=> ADP + dUTP | cytosol | 2.7.4.6 | BD51_RS09260 or WP_000963837.1 | -
ATP:dUMP Phosphotransferase | ATP + dUMP <=> ADP + dUDP | cytosol | 3.2.1.18 | BD51_RS03215 or BD51_RS00705 or WP_001301691.1 | -
UTPcytidine 5-phosphotransferase | Cytidine + UTP => CMP + H+ + UDP | cytosol | 2.7.1.48 | BD51_RS12140 or WP_001295424.1 or (WP_000808390.1 or BD51_RS07605) | -
Nucleoside-Diphosphate Kinase (ATP:UDP) | ATP + UDP <=> ADP + UTP | cytosol | 2.7.4.6 | 1005466.3.3405_16.peg | -
ribonucleoside-triphosphate reductase (UTP) | Reduced thioredoxin + UTP => dUTP + H2O + Oxidized thioredoxin | cytosol | 1.17.4.2 | BD51_RS25255 | -
Uridine triphosphate:AMP phosphotransferase | AMP + UTP <=> ADP + UDP | cytosol | 2.7.4.10 | 1005466.3.751_17.peg | -
Ribonucleoside-Diphosphate Reductase (CDP) | CDP + Reduced thioredoxin => dCDP + H2O + Oxidized thioredoxin | cytosol | 1.17.4.1 | BD51_RS10895 or (BD51_RS08235 and BD51_RS08230 and BD51_RS08240) or BD51_RS10900 | -
Deoxyguanylate Kinase (dGMP:ATP) | ATP + dGMP <=> ADP + dGDP | cytosol | 2.7.4.12, 2.7.4.13, 2.7.4.8 | (BD51_RS03215 or BD51_RS00705 or WP_001301691.1) or (WP_001301691.1 or BD51_RS03215 or BD51_RS00705) | -
adenylate kinase (dGTP) | AMP + dGTP <=> ADP + dGDP | cytosol | - | 1005466.3.751_17.peg | -
Nucleoside-Diphosphate Kinase (ATP:dGDP) | ATP + dGDP <=> ADP + dGTP | cytosol | 2.7.4.6 | BD51_RS09260 or WP_000963837.1 | -
Nucleoside triphosphate tripolyhydrolase | dGTP + H2O => Deoxyguanosine + triphosphate(5-) | cytosol | 3.1.5.1 | WP_000057080.1 | -
adenylate kinase (Inorganic triphosphate) | AMP + triphosphate(5-) <=> ADP + Diphosphate | cytosol | 2.7.4.3 | BD51_RS22005 or WP_001220233.1 | -
Deoxyuridine Kinase (ATP:Deoxyuridine) | ATP + Deoxyuridine => ADP + dUMP + H+ | cytosol | 2.7.1.145, 2.7.1.21 | (BD51_RS08640 or WP_000068079.1) or WP_001173673.1 | -
Thymidylate Synthase | dUMP + 5,10-Methylenetetrahydrofolate => 7,8-Dihydrofolate + dTMP | cytosol | 2.1.1.45 | 1005466.3.3797_20.peg | -
DTMP Kinase | ATP + dTMP => ADP + dTDP | cytosol | 2.7.4.12, 2.7.4.13, 2.7.4.9 | WP_001256997.1 or BD51_RS17860 | -
adenylate kinase (dTTP) | AMP + dTTP <=> ADP + dTDP | cytosol | - | 1005466.3.751_17.peg | -
Nucleoside-Diphosphate Kinase (ATP:dTDP) | ATP + dTDP <=> ADP + dTTP | cytosol | 2.7.4.6 | BD51_RS09260 or WP_000963837.1 | -
Deoxyuridine Phosphorylase | Deoxyuridine + phosphate <=> 2-Deoxy-D-ribose 1-phosphate + uracil | cytosol | 2.4.2.1, 2.4.2.2, 2.4.2.3, 2.4.2.4 | BD51_RS24615 or WP_000224877.1 | -
guanosine-5-triphosphate,3-diphosphate diphosphatase | Guanosine 3-diphosphate 5-triphosphate + H2O => H+ + phosphate + Guanosine 3,5-bis(diphosphate) | cytosol | 3.6.1.40 | BD51_RS02390 or WP_001295254.1 | -
guanosine-3,5-bis(diphosphate) 3-diphosphatase | H2O + Guanosine 3,5-bis(diphosphate) => GDP + Diphosphate | cytosol | 3.1.7.2 | BD51_RS07700 or BD51_RS03205 | -
Inosine hydrolase | H2O + Inosine => Hypoxanthine + D-ribose | cytosol | 3.2.2.8 | BD51_RS24390 or BD51_RS11220 | -
Nucleoside-Diphosphate Kinase (ATP:GDP) | ATP + GDP <=> ADP + GTP | cytosol | 2.7.4.6 | BD51_RS09260 or WP_000963837.1 | -
Nucleoside-Diphosphate Kinase (ATP:DIDP) | ATP + dIDP <=> ADP + dITP(4-) | cytosol | 2.7.4.6 | WP_000963837.1 | -
ATP:nucleoside-phosphate phosphotransferase | ATP + Nucleoside phosphate <=> ADP + Nucleoside diphosphate | cytosol | - | BD51_RS00705 or BD51_RS03215 or WP_001301691.1 | -
5-Nucleotidase (dAMP) | dAMP(2-) + H2O => 2-deoxyadenosine + phosphate | cytosol | 3.1.3.5, 3.1.3.89 | BD51_RS21975 | -
Deoxyadenosine Deaminase | 2-deoxyadenosine + H2O + H+ => Deoxyinosine + Ammonium | cytosol | 3.5.4.4 | WP_000567512.1 or BD51_RS14860 | -
5-Nucleotidase (AMP) | AMP + H2O => Adenosine + phosphate | cytosol | 3.1.3.5 | BD51_RS21975 | -
Adenosine Kinase | Adenosine + ATP => ADP + AMP + H+ | cytosol | 2.7.1.20, 2.7.1.74 | BD51_RS24030 or WP_001269520.1 | -
5-Nucleotidase (dGMP) | dGMP + H2O => Deoxyguanosine + phosphate | cytosol | 3.1.3.5, 3.1.3.89 | BD51_RS21975 | -
3, 5-Cyclic-Nucleotide Phosphodiesterase | 3,5-cyclic GMP(1-) + H2O => GMP + H+ | cytosol | 3.1.4.17, 3.1.4.35 | BD51_RS06405 | -
Guanylate Kinase (GMP:ATP) | ATP + GMP <=> ADP + GDP | cytosol | 2.7.4.8 | (WP_001301691.1 or BD51_RS00705 or BD51_RS03215) or (BD51_RS00705 or BD51_RS03215 or WP_001301691.1) | -
guanylate kinase (GMPdATP) | dATP + GMP <=> dADP + GDP | cytosol | 2.7.4.8 | BD51_RS00705 or BD51_RS03215 or WP_001301691.1 | -
adenylate kinase (dATP) | AMP + dATP <=> ADP + dADP | cytosol | - | 1005466.3.751_17.peg | -
Nucleoside-Diphosphate Kinase (ATP:dADP) | ATP + dADP <=> ADP + dATP | cytosol | 2.7.4.6 | BD51_RS09260 or WP_000963837.1 | -
ATP:AMP Phosphotransferase Ec:2.7.4.11 | ATP + dAMP(2-) <=> ADP + dADP | cytosol | 2.7.4.11 | BD51_RS22005 or WP_001220233.1 | -
GMP Reductase | GMP + 2 H+ + NADPH => IMP + NADP+ + Ammonium | cytosol | 1.7.1.7 | 1005466.3.305.peg | -
Adenylosuccinate Synthase | L-aspartate + GTP + IMP => N6-(1,2-Dicarboxyethyl)-AMP + GDP + 2 H+ + phosphate | cytosol | 6.3.4.4 | 1005466.3.5346.peg | -
IMP Dehydrogenase | H2O + IMP + NAD+ => H+ + NADH + Xanthosine 5-phosphate | cytosol | 1.1.1.205 | 1005466.3.3394_19.peg | -
GMP Synthase | ATP + L-glutamine + H2O + Xanthosine 5-phosphate => AMP + L-glutamate + GMP + 2 H+ + Diphosphate | cytosol | 6.3.5.2 | 1005466.3.3395_17.peg | -
5-Nucleotidase (GMP) | GMP + H2O => Guanosine + phosphate | cytosol | 3.1.3.5 | BD51_RS21975 | -
Guanosine ribohydrolase | Guanosine + H2O => Guanine + D-ribose | cytosol | 3.2.2.1 | BD51_RS24390 or BD51_RS11220 | -
guanosine kinase | ATP + Guanosine => ADP + GMP + H+ | cytosol | 2.7.1.73 | BD51_RS21990 | -
Guanosine Aminohydrolase | Guanosine + H2O + H+ <=> Ammonium + xanthosine | cytosol | 3.5.4.15 | BD51_RS12345 | -
Xanthosine hydrolase | H2O + xanthosine => D-ribose + Xanthine | cytosol | 3.2.2.8 | BD51_RS11220 or BD51_RS24390 | -
5-Nucleotidase (XMP) | H2O + Xanthosine 5-phosphate => phosphate + xanthosine | cytosol | 3.1.3.5 | BD51_RS21975 | -
Ribonucleoside-Diphosphate Reductase (ADP) | ADP + Reduced thioredoxin => dADP + H2O + Oxidized thioredoxin | cytosol | 1.17.4.1 | BD51_RS10895 or (BD51_RS08230 and BD51_RS08240 and BD51_RS08235) or BD51_RS10900 | -
Ribonucleoside-Diphosphate Reductase (GDP) | GDP + Reduced thioredoxin => dGDP + H2O + Oxidized thioredoxin | cytosol | 1.17.4.1 | BD51_RS10895 or (BD51_RS08230 and BD51_RS08240 and BD51_RS08235) or BD51_RS10900 | -
Ribonucleoside-Diphosphate Reductase (UDP) | Reduced thioredoxin + UDP => dUDP + H2O + Oxidized thioredoxin | cytosol | 1.17.4.1 | BD51_RS10895 or (BD51_RS08230 and BD51_RS08240 and BD51_RS08235) or BD51_RS10900 | -
ribonucleoside-triphosphate reductase (ATP) | ATP + Reduced thioredoxin => dATP + H2O + Oxidized thioredoxin | cytosol | 1.17.4.2 | BD51_RS25255 | -
ribonucleoside-triphosphate reductase (GTP) | GTP + Reduced thioredoxin => dGTP + H2O + Oxidized thioredoxin | cytosol | 1.17.4.2 | BD51_RS25255 | -
Sulfate Adenylyltransferase | ATP + H+ + sulfate => 5-adenylyl sulfate(2-) + Diphosphate | cytosol | 2.7.7.4 | 1005466.3.3713_9.peg or 1005466.3.3714_10.peg | -
Adenylyl-Sulfate Kinase | 5-adenylyl sulfate(2-) + ATP => ADP + H+ + Phosphoadenosine phosphosulfate | cytosol | 2.7.1.25 | 1005466.3.3712.peg | -
Thymidine Kinase (ATP:Thymidine) | ATP + Thymidine => ADP + dTMP + H+ | cytosol | 2.7.1.145, 2.7.1.21 | (WP_000068079.1 or BD51_RS08640) or WP_001173673.1 | -
UMP Kinase | ATP + UMP <=> ADP + UDP | cytosol | 2.7.4.14, 2.7.4.22, 2.7.4.4 | (BD51_RS22005 or WP_001220233.1) or (BD51_RS00705 or BD51_RS03215 or WP_001301691.1) | -
ITPcytidine 5-phosphotransferase | Cytidine + ITP(3-) => CMP + H+ + IDP(3-) | cytosol | 2.7.4.14 | (BD51_RS19615 or WP_000125016.1) or (WP_000808390.1 or BD51_RS07605) | -
Nucleoside-Diphosphate Kinase (ATP:IDP) | ATP + IDP(3-) <=> ADP + ITP(3-) | cytosol | 2.7.4.6 | BD51_RS09260 or WP_000963837.1 | -